One subsystem of AGORA2 Klebsiella pneumoniae 500 1420, a genome-scale metabolic model of Klebsiella pneumoniae 500 1420, version 2.01: 38 reactions and 108 genes.
Reactions are grouped by the subsystem they have in other AGORA2 strains.

1. 6-phospho-beta-glucosidase, EC 3.2.1.86
   H2O + Salicin 6-phosphate => 2-(Hydroxymethyl)phenol + D-Glucose 6-phosphate  (cytoplasm)
   Genes: WP_002914970.1 or WP_002914881.1 or J052_RS23880 or WP_002916322.1 or WP_002912837.1 or J052_RS04335 or J052_RS17825 or J052_RS11505 or WP_002901977.1 or J052_RS08100 or WP_002886908.1 or J052_RS14950 or WP_004148093.1 or WP_002895865.1 or J052_RS06810 or WP_002913829.1

2. alpha-D-Glucose 6-phosphate ketol-isomerase, EC 5.3.1.9
   D-Glucose 6-phosphate <=> beta-D-glucose 6-phosphate  (cytoplasm)
   Genes: J052_RS25185 or WP_002884631.1

3. beta-D-Glucose 6-phosphate ketol-isomerase, EC 5.3.1.9
   beta-D-glucose 6-phosphate <=> D-Fructose 6-phosphate  (cytoplasm)
   Genes: WP_002884631.1 or J052_RS25185

4. Phosphofructokinase, EC 2.7.1.11
   ATP + D-Fructose 6-phosphate => ADP + D-Fructose 1,6-bisphosphate + H+  (cytoplasm)
   Genes: J052_RS10345 or J052_RS26335 or J052_RS26180

5. Fructose-Bisphosphate Aldolase, EC 4.1.2.13
   D-Fructose 1,6-bisphosphate <=> Dihydroxyacetone phosphate + Glyceraldehyde 3-phosphate  (cytoplasm)
   Genes: J052_RS04220 or J052_RS20855 or J052_RS08245

6. Triose-Phosphate Isomerase, EC 5.3.1.1
   Dihydroxyacetone phosphate <=> Glyceraldehyde 3-phosphate  (cytoplasm)
   Genes: J052_RS23695 or J052_RS00540 or WP_002914818.1

7. Glyceraldehyde-3-Phosphate Dehydrogenase, EC 1.2.1.12, 1.2.1.59
   Glyceraldehyde 3-phosphate + NAD+ + phosphate <=> 3-Phospho-D-glyceroyl phosphate + H+ + NADH  (cytoplasm)
   Genes: J052_RS15600 or J052_RS13995

8. Acylphosphatase, EC 3.6.1.7
   3-Phospho-D-glyceroyl phosphate + H2O => 3-Phospho-D-glycerate + H+ + phosphate  (cytoplasm)
   Genes: J052_RS16825

9. Phosphoglycerate Kinase, EC 2.7.2.3
   3-Phospho-D-glycerate + ATP <=> 3-Phospho-D-glyceroyl phosphate + ADP  (cytoplasm)
   Genes: J052_RS04215 or WP_002916508.1

10. D-Glyceraldehyde-3-phosphate:NADP+ oxidoreductase(phosphorylating), EC 1.2.1.13, 1.2.1.59
   Glyceraldehyde 3-phosphate + NADP+ + phosphate <=> 3-Phospho-D-glyceroyl phosphate + H+ + NADPH  (cytoplasm)
   Genes: J052_RS16530 or J052_RS13230 or J052_RS23235

11. Phosphoglycerate Mutase, EC 5.4.2.1, 5.4.2.11, 5.4.2.12
   D-Glycerate 2-phosphate <=> 3-Phospho-D-glycerate  (cytoplasm)
   Genes: J052_RS12395 or J052_RS22795 or J052_RS18255 or WP_004152046.1 or J052_RS00790

12. Fructose-Bisphosphatase, EC 3.1.3.11
   D-Fructose 1,6-bisphosphate + H2O => D-Fructose 6-phosphate + phosphate  (cytoplasm)
   Genes: J052_RS00560 or J052_RS24015 or J052_RS08600

13. Glucose-6-Phosphate Isomerase, EC 5.3.1.9
   D-Glucose 6-phosphate <=> D-Fructose 6-phosphate  (cytoplasm)
   Genes: J052_RS25185 or WP_002884631.1

14. Phosphoglucomutase, EC 5.4.2.2, 5.4.2.5, 5.4.2.8
   D-Glucose 1-phosphate <=> D-Glucose 6-phosphate  (cytoplasm)
   Genes: J052_RS18520

15. Salicin 6 phosphate glucohydrolase, EC 3.2.1.86
   H2O + Salicin 6-phosphate => 2-(Hydroxymethyl)phenol + beta-D-glucose 6-phosphate  (cytoplasm)
   Genes: J052_RS05725 or J052_RS23880 or WP_002912837.1 or WP_002916322.1 or WP_002914970.1 or WP_002914881.1 or WP_002901977.1 or J052_RS08100 or J052_RS17825 or J052_RS04335 or J052_RS11505 or WP_002895865.1 or WP_004148093.1 or WP_002886908.1 or J052_RS14950 or WP_002913829.1 or J052_RS06810 or J052_RS23880 or WP_002916322.1 or WP_002912837.1 or WP_002914970.1 or WP_002914881.1 or WP_002901977.1 or J052_RS08100 or J052_RS04335 or J052_RS17825 or J052_RS11505 or WP_004148093.1 or WP_002895865.1 or WP_002886908.1 or J052_RS14950 or WP_002913829.1 or J052_RS06810

16. Arbutin 6-phosphate glucohydrolase, EC 3.2.1.86
   Arbutin 6-phosphate + H2O => D-Glucose 6-phosphate + Hydroquinone  (cytoplasm)
   Genes: J052_RS08100 or WP_002901977.1 or J052_RS11505 or J052_RS17825 or J052_RS04335 or WP_002912837.1 or WP_002916322.1 or J052_RS23880 or WP_002914881.1 or WP_002914970.1 or WP_002913829.1 or J052_RS06810 or WP_002895865.1 or WP_004148093.1 or J052_RS14950 or WP_002886908.1

17. Arbutin 6-phosphate glucohydrolase, EC 3.2.1.86
   Arbutin 6-phosphate + H2O => beta-D-glucose 6-phosphate + Hydroquinone  (cytoplasm)
   Genes: J052_RS05725 or J052_RS06810 or WP_002913829.1 or J052_RS14950 or WP_002886908.1 or WP_002895865.1 or WP_004148093.1 or J052_RS11505 or J052_RS04335 or J052_RS17825 or J052_RS08100 or WP_002901977.1 or WP_002914881.1 or WP_002914970.1 or WP_002916322.1 or WP_002912837.1 or J052_RS23880 or J052_RS23880 or WP_002912837.1 or WP_002916322.1 or WP_002914970.1 or WP_002914881.1 or WP_002901977.1 or J052_RS08100 or J052_RS17825 or J052_RS04335 or J052_RS11505 or WP_002895865.1 or WP_004148093.1 or WP_002886908.1 or J052_RS14950 or WP_002913829.1 or J052_RS06810

18. alcohol dehydrogenase (ethanol), EC 1.1.1.1, 1.1.1.71
   Ethanol + NAD+ <=> Acetaldehyde + H+ + NADH  (cytoplasm)
   Genes: WP_004151427.1 or J052_RS00435 or WP_004151164.1 or J052_RS13265 or J052_RS12065 or WP_002904422.1 or J052_RS11225 or J052_RS01270 or WP_002886990.1 or J052_RS10250 or WP_002901714.1 or J052_RS23660 or WP_004151585.1 or WP_002901258.1 or J052_RS11225 or WP_002904422.1 or J052_RS12065 or J052_RS13265 or WP_004151164.1 or J052_RS00435 or WP_004151427.1 or WP_002901258.1 or WP_004151585.1 or J052_RS23660 or WP_002886990.1 or WP_002901714.1 or J052_RS10250 or J052_RS01270

19. Aldehyde Dehydrogenase (Acetaldehyde, NAD), EC 1.2.1.3, 1.2.1.5
   Acetaldehyde + H2O + NAD+ => Acetate + 2 H+ + NADH  (cytoplasm)
   Genes: WP_004151568.1 or WP_004152003.1 or WP_004150814.1 or J052_RS19495 or WP_004151035.1 or WP_004151810.1 or J052_RS06065 or WP_004151779.1 or J052_RS04185 or WP_002915818.1 or WP_002901243.1

20. Acetyl Coenzyme A Synthetase, EC 6.2.1.1
   Acetate + ATP + CoA => Acetyl-CoA + AMP + Diphosphate  (cytoplasm)
   Genes: WP_002885145.1 or J052_RS24825

21. pyruvate dehydrogenase (dihydrolipoamide) reversible, EC 2.3.1.12
   S-Acetyldihydrolipoamide + CoA <=> Acetyl-CoA + dihydrolipoamide  (cytoplasm)
   Genes: J052_RS22120 or J052_RS21315

22. pyruvate dehydrogenase (dihydrolipoamide dehydrogenase), EC 1.8.1.4
   dihydrolipoamide + NAD+ => H+ + lipoamide + NADH  (cytoplasm)
   Genes: J052_RS21320 or WP_004151782.1

23. Thiamin diphosphate carboxylase
   Acetaldehyde + Thiamine diphosphate <=> Hydroxy ethyl Thiamin diphosphate  (cytoplasm)
   Genes: J052_RS07245 or J052_RS07245

24. aldehyde dehydrogenase D glyceraldehyde NAD
   D-Glyceraldehyde + H2O + NAD+ => D-glycerate + 2 H+ + NADH  (cytoplasm)
   Genes: J052_RS19495 or WP_004152003.1 or WP_004150814.1 or WP_004151568.1 or WP_004151779.1 or WP_004151810.1 or J052_RS06065 or WP_004151035.1 or WP_002901243.1 or WP_002915818.1 or J052_RS04185

25. 6-phospho-beta-glucosidase, EC 3.2.1.86
   6-Phospho-beta-D-glucosyl-(1,4)-D-glucose + H2O => D-Glucose 6-phosphate + D-glucose  (cytoplasm)
   Genes: J052_RS14950 or WP_002886908.1 or WP_002895865.1 or WP_004148093.1 or J052_RS06810 or WP_002913829.1 or WP_002914881.1 or WP_002914970.1 or WP_002912837.1 or WP_002916322.1 or J052_RS23880 or J052_RS11505 or J052_RS17825 or J052_RS04335 or J052_RS08100 or WP_002901977.1 or WP_002886908.1 or J052_RS14950 or WP_002895865.1 or WP_004148093.1 or J052_RS06810 or WP_002913829.1 or WP_002914970.1 or WP_002914881.1 or J052_RS23880 or WP_002916322.1 or WP_002912837.1 or J052_RS04335 or J052_RS17825 or J052_RS11505 or WP_002901977.1 or J052_RS08100

26. aldose 1-epimerase (glucose), reversible, EC 5.1.3.3
   beta D-glucose <=> D-glucose  (cytoplasm)
   Genes: J052_RS18250 or WP_002914015.1 or J052_RS18235

27. Hexokinase (D-Glucose:ATP), EC 2.7.1.1, 2.7.1.2
   ATP + D-glucose => ADP + D-Glucose 6-phosphate + H+  (cytoplasm)
   Genes: WP_002913377.1 or J052_RS07255 or J052_RS26305

28. Enolase, EC 4.2.1.11
   D-Glycerate 2-phosphate <=> H2O + Phosphoenolpyruvate  (cytoplasm)
   Genes: WP_002915213.1 or J052_RS05360 or WP_004151109.1 or J052_RS07670

29. Pyruvate Kinase, EC 2.7.1.40
   ADP + H+ + Phosphoenolpyruvate => ATP + Pyruvate  (cytoplasm)
   Genes: WP_002908859.1 or J052_RS09325 or J052_RS10620 or WP_002911440.1

30. L-Lactate Dehydrogenase, EC 1.1.1.27
   L-lactate + NAD+ <=> H+ + NADH + Pyruvate  (cytoplasm)
   Genes: J052_RS10555 or J052_RS00825 or J052_RS13245 or WP_002904491.1 or J052_RS10555 or J052_RS13245 or J052_RS00825 or WP_002904491.1

31. phosphoenolpyruvate synthase, EC 2.7.9.2
   ATP + H2O + Pyruvate => AMP + 2 H+ + Phosphoenolpyruvate + phosphate  (cytoplasm)
   Genes: WP_002909055.1 or J052_RS10465

32. fructose-1-phosphate kinase, EC 2.7.1.56
   ATP + D-Fructose 1-phosphate => ADP + D-Fructose 1,6-bisphosphate + H+  (cytoplasm)
   Genes: (unknown gene and (J052_RS07985 or WP_002912941.1 or WP_002917970.1)) or J052_RS18245 or WP_002895144.1

33. Glucose-1-phosphatase, irreversible
   D-Glucose 1-phosphate + H2O => D-glucose + phosphate  (cytoplasm)
   Genes: J052_RS16455

34. glucose-1-phosphate adenylyltransferase, EC 2.7.7.27
   ATP + D-Glucose 1-phosphate + H+ => ADP alpha-D-glucoside(2-) + Diphosphate  (cytoplasm)
   Genes: unknown gene and (WP_002920566.1 or J052_RS01635)

35. ATPD-glucose 6-phosphotransferase, EC 2.7.1.1
   ATP + beta D-glucose => ADP + beta-D-glucose 6-phosphate + H+  (cytoplasm)
   Genes: J052_RS26305 or WP_002913377.1 or J052_RS07255

36. 3-Phospho-D-erythronate hydro-lyase
   3-Phospho-D-erythronate <=> H2O + Phosphoenol-4-deoxy-3-tetrulosonate  (cytoplasm)
   Genes: J052_RS07670 or WP_004151109.1

37. Phosphoenolpyruvate Carboxykinase (GTP), EC 4.1.1.32
   GTP + Oxaloacetate => CO2 + GDP + Phosphoenolpyruvate  (cytoplasm)
   Genes: WP_002922591.1 or J052_RS00670

38. Phosphofructokinase, EC 2.7.1.11
   ATP + D-Tagatose 6-phosphate => ADP + H+ + D-Tagatose 1,6-biphosphate  (cytoplasm)
   Genes: ((J052_RS07985 or WP_002917970.1 or WP_002912941.1) and unknown gene) or J052_RS26335 or J052_RS26180 or WP_002910406.1 or J052_RS18245 or WP_002895144.1

Genes: WP_002914970.1, WP_002914881.1, J052_RS23880, WP_002916322.1, WP_002912837.1, J052_RS04335, J052_RS17825, J052_RS11505, WP_002901977.1, J052_RS08100, WP_002886908.1, J052_RS14950, WP_004148093.1, WP_002895865.1, J052_RS06810, WP_002913829.1, J052_RS05725, WP_002885145.1, J052_RS24825, J052_RS16825, WP_004151427.1, J052_RS00435, WP_004151164.1, J052_RS13265, J052_RS12065, WP_002904422.1, J052_RS11225, J052_RS01270, WP_002886990.1, J052_RS10250, WP_002901714.1, J052_RS23660, WP_004151585.1, WP_002901258.1, WP_004151568.1, WP_004152003.1, WP_004150814.1, J052_RS19495, WP_004151035.1, WP_004151810.1, J052_RS06065, WP_004151779.1, J052_RS04185, WP_002915818.1, WP_002901243.1, WP_002915213.1, J052_RS05360, WP_004151109.1, J052_RS07670, J052_RS04220, J052_RS20855, J052_RS08245, J052_RS00560, J052_RS24015, J052_RS08600, J052_RS07985, WP_002912941.1, WP_002917970.1, J052_RS18245, WP_002895144.1, J052_RS16455, J052_RS25185, WP_002884631.1, J052_RS18250, WP_002914015.1, J052_RS18235, J052_RS15600, J052_RS13995, J052_RS16530, J052_RS13230, J052_RS23235, WP_002920566.1, J052_RS01635, WP_002913377.1, J052_RS07255, J052_RS26305, J052_RS10555, J052_RS00825, J052_RS13245, WP_002904491.1, J052_RS22120, J052_RS21315, J052_RS21320, WP_004151782.1, WP_002922591.1, J052_RS00670, J052_RS10345, J052_RS26335, J052_RS26180, WP_002910406.1, J052_RS04215, WP_002916508.1, J052_RS12395, J052_RS22795, J052_RS18255, WP_004152046.1, J052_RS00790, J052_RS18520, WP_002909055.1, J052_RS10465, WP_002908859.1, J052_RS09325, J052_RS10620, WP_002911440.1, J052_RS07245, J052_RS23695, J052_RS00540, WP_002914818.1

Subsystem: Glycolysis/gluconeogenesis